# Phosphonate and phosphinate metabolism - Klebsiella sp. LTGPAF-6F
KEGG pathway kll00440
Organism: Klebsiella sp. LTGPAF-6F (Prokaryotes > Bacteria > Enterobacteria > Klebsiella)
The steps and any description are KEGG's general ones. This genome's genes are matched to them by orthology.
Class: Metabolism > Metabolism of other amino acids

## Reactions
- Phosphonoacetaldehyde => Acetaldehyde. Phosphonoacetaldehyde + H2O <=> Acetaldehyde + Orthophosphate (R00747, EC 3.11.1.1). Catalysed by phosphonoacetaldehyde hydrolase: BJF97_28540.
- Methylphosphonate => alpha-D-Ribose 1-methylphosphonate 5-triphosphate. ATP + Methylphosphonate <=> alpha-D-Ribose 1-methylphosphonate 5-triphosphate + Adenine (R10185, EC 2.7.8.37). Catalysed by alpha-D-ribose 1-methylphosphonate 5-triphosphate synthase subunit PhnL: BJF97_01930; alpha-D-ribose 1-methylphosphonate 5-triphosphate synthase subunit PhnI: BJF97_01945; alpha-D-ribose 1-methylphosphonate 5-triphosphate synthase subunit PhnH: BJF97_01950; alpha-D-ribose 1-methylphosphonate 5-triphosphate synthase subunit PhnG: BJF97_01955.
- alpha-D-Ribose 1-methylphosphonate 5-triphosphate => alpha-D-Ribose 1-methylphosphonate 5-phosphate. alpha-D-Ribose 1-methylphosphonate 5-triphosphate + H2O <=> alpha-D-Ribose 1-methylphosphonate 5-phosphate + Diphosphate (R10186, EC 3.6.1.63). Catalysed by alpha-D-ribose 1-methylphosphonate 5-triphosphate diphosphatase: BJF97_01925.
- alpha-D-Ribose 1-methylphosphonate 5-phosphate => Methane + alpha-D-Ribose 1,2-cyclic phosphate 5-phosphate. alpha-D-Ribose 1-methylphosphonate 5-phosphate + S-Adenosyl-L-methionine + Reduced acceptor <=> alpha-D-Ribose 1,2-cyclic phosphate 5-phosphate + Methane + L-Methionine + 5'-Deoxyadenosine + Acceptor (R10204, EC 4.7.1.1). Catalysed by alpha-D-ribose 1-methylphosphonate 5-phosphate C-P lyase: BJF97_01940.
- alpha-D-Ribose 1,2-cyclic phosphate 5-phosphate => D-Ribose 1,5-bisphosphate. alpha-D-Ribose 1,2-cyclic phosphate 5-phosphate + H2O <=> D-Ribose 1,5-bisphosphate (R10205, EC 3.1.4.55). Catalysed by phosphoribosyl 1,2-cyclic phosphate phosphodiesterase: BJF97_01915.
- 2-Aminoethylphosphonate => Phosphonoacetaldehyde. 2-Aminoethylphosphonate + Pyruvate <=> Phosphonoacetaldehyde + L-Alanine (R04152, EC 2.6.1.37). Catalysed by 2-aminoethylphosphonate-pyruvate transaminase: BJF97_28535.
